bin6.mdl (vicru93/Community-scale-metabolic-modelling-in-AD): Amino sugar and nucleotide sugar metabolism
Organism: an organism or community that the file does not name
9 reactions and 13 genes.
The model file names no subsystems; reactions are grouped by the subsystem or pathway that their identifiers have in BiGG, VMH, KEGG or MetaCyc, so a group may be only a fragment of its pathway.

reaction | equation | compartment | EC | gene rule | PMID
N-Acetyl-D-glucosamine-6-phosphate amidohydrolase | H2O + N-Acetyl-D-glucosamine 6-phosphate <=> Acetate + D-Glucosamine phosphate | cytosol | 3.5.1.25 | bin6.fa_assembly.RAST.CDS.1416_mRNA and bin6.fa_assembly.RAST.CDS.1416 | -
D-Glucosamine 1-phosphate 1,6-phosphomutase | D-Glucosamine1-phosphate <=> D-Glucosamine phosphate | cytosol | 5.4.2.10 | bin6.fa_assembly.RAST.CDS.3222 and bin6.fa_assembly.RAST.CDS.3222_mRNA | -
UDP-N-acetylmuramate:NADP+ oxidoreductase | NADP + UDP-MurNAc <=> NADPH + H+ + UDP-N-acetylglucosamine enolpyruvate | cytosol | 1.1.1.158, 1.3.1.98 | (bin6.fa_assembly.RAST.CDS.3088 and bin6.fa_assembly.RAST.CDS.3088_mRNA) or bin6.fa_assembly.RAST.CDS.3088 | -
Acetyl-CoA:D-glucosamine-1-phosphate N-acetyltransferase | Acetyl-CoA + D-Glucosamine1-phosphate => CoA + H+ + N-Acetyl-D-glucosamine1-phosphate | cytosol | 2.3.1.157 | bin6.fa_assembly.RAST.CDS.3103 | -
UTP:N-acetyl-alpha-D-glucosamine-1-phosphate uridylyltransferase | UTP + N-Acetyl-D-glucosamine1-phosphate => PPi + UDP-N-acetylglucosamine | cytosol | 2.7.7.23 | bin6.fa_assembly.RAST.CDS.3103 | -
UDP-N-acetyl-D-glucosamine 2-epimerase | H2O + UDP-N-acetylglucosamine => UDP + N-Acetyl-D-mannosamine | cytosol | 3.2.1.183, 5.1.3.14 | bin6.fa_assembly.RAST.CDS.2481_mRNA and bin6.fa_assembly.RAST.CDS.2481 | -
UDP-N-acetyl-D-glucosamine 2-epimerase | UDP-N-acetylglucosamine <=> UDP-N-acetyl-D-mannosamine | cytosol | 5.1.3.14 | bin6.fa_assembly.RAST.CDS.2481_mRNA and bin6.fa_assembly.RAST.CDS.2481 | -
Phosphoenolpyruvate:UDP-N-acetyl-D-glucosamine 1-carboxyvinyl-transferase | UDP-N-acetylglucosamine + Phosphoenolpyruvate => Phosphate + UDP-N-acetylglucosamine enolpyruvate | cytosol | 2.5.1.7 | bin6.fa_assembly.RAST.CDS.3218_mRNA and bin6.fa_assembly.RAST.CDS.3218 | -
UDP-N-acetyl-D-glucosamine:NAD+ 6-oxidoreductase | H2O + 2 NAD + UDP-N-acetylglucosamine <=> 2 NADH + 3 H+ + UDP-N-acetyl-D-glucosaminouronate | cytosol | 1.1.1.136 | bin6.fa_assembly.RAST.CDS.1239_mRNA and bin6.fa_assembly.RAST.CDS.1239 | -

Genes: bin6.fa_assembly.RAST.CDS.2481_mRNA, bin6.fa_assembly.RAST.CDS.2481, bin6.fa_assembly.RAST.CDS.1416_mRNA, bin6.fa_assembly.RAST.CDS.1416, bin6.fa_assembly.RAST.CDS.3088, bin6.fa_assembly.RAST.CDS.3088_mRNA, bin6.fa_assembly.RAST.CDS.3218_mRNA, bin6.fa_assembly.RAST.CDS.3218, bin6.fa_assembly.RAST.CDS.1239_mRNA, bin6.fa_assembly.RAST.CDS.1239, bin6.fa_assembly.RAST.CDS.3103, bin6.fa_assembly.RAST.CDS.3222, bin6.fa_assembly.RAST.CDS.3222_mRNA